One subsystem of metaCyc (sthiele/pyasp), a genome-scale metabolic model of an organism or community that the file does not name: 10 reactions.
The model file names no subsystems; reactions are grouped by the subsystem or pathway that their identifiers have in BiGG, VMH, KEGG or MetaCyc, so a group may be only a fragment of its pathway.

- (-)-abietadiene: C20H32 + an oxidized electron acceptor: <=> dehydroabietadiene: C20H30 + a reduced electron acceptor: H2an oxidized electron acceptor in the CCO-CYTOSOL. RXN-8530, no gene assigned.
- H+: H + dehydroabietadiene: C20H30 + NADPH: C21H26N7O17P3 + oxygen: O2 <=> dehydroabietadienol: C20H30O + NADP+: C21H25N7O17P3 + H2O: H2O in the CCO-CYTOSOL. RXN-8531, no gene assigned.
- H+: H + dehydroabietadienol: C20H30O + NADPH: C21H26N7O17P3 + oxygen: O2 <=> dehydroabietadiene-diol: C20H30O2 + NADP+: C21H25N7O17P3 + H2O: H2O in the CCO-CYTOSOL. RXN-8532, no gene assigned.
- dehydroabietadiene-diol: C20H30O2 <=> dehydroabietadienal: C20H28O + H2O: H2O in the CCO-CYTOSOL. RXN-8533, no gene assigned.
- dehydroabietadienal: C20H28O + NADPH: C21H26N7O17P3 + oxygen: O2 <=> dehydroabietate: C20H27O2 + NADP+: C21H25N7O17P3 + H2O: H2O in the CCO-CYTOSOL. RXN-8534, no gene assigned.
- H+: H + (+)-isopimara-7,15-diene: C20H32 + NADPH: C21H26N7O17P3 + oxygen: O2 <=> isopimaradienol: C20H32O + NADP+: C21H25N7O17P3 + H2O: H2O in the CCO-CYTOSOL. RXN-8535, no gene assigned.
- H+: H + isopimaradienol: C20H32O + NADPH: C21H26N7O17P3 + oxygen: O2 <=> isopimaradiene-diol: C20H32O2 + NADP+: C21H25N7O17P3 + H2O: H2O in the CCO-CYTOSOL. RXN-8536, no gene assigned.
- isopimaradiene-diol: C20H32O2 <=> isopimaradienal: C20H30O + H2O: H2O in the CCO-CYTOSOL. RXN-8537, no gene assigned.
- isopimaradienal: C20H30O + NADPH: C21H26N7O17P3 + oxygen: O2 <=> isopimaric acid: C20H29O2 + NADP+: C21H25N7O17P3 + H2O: H2O in the CCO-CYTOSOL. RXN-8538, no gene assigned.
- (+)-copalyl diphosphate: C20H33O7P2 <=> (+)-isopimara-7,15-diene: C20H32 + diphosphate: HO7P2 in the CCO-CYTOSOL. Copalyl diphosphate-lyase (isopimara-7,15-diene-forming), no gene assigned.

Subsystem: superpathway of diterpene resin acids biosynthesis